AGORA2 Escherichia coli DEC8C: Xenobiotics metabolism
Organism: Escherichia coli DEC8C
34 reactions and 38 genes.

1. 2-Aryl-2-methylmalonate carboxy-lyase
   2-Aryl-2-methylmalonate + proton ⇌ 2-Arylpropionate + Carbon dioxide  (cytosol)
   Genes: WP_001283499.1 or ECDEC8C_RS18360

2. alcophosphamide:NAD+ oxidoreductase
   Aldophosphamide + proton + Nicotinamide adenine dinucleotide - reduced ⇌ Alcophosphamide + Nicotinamide adenine dinucleotide  (cytosol)
   Genes: ECDEC8C_RS25705 or WP_001345756.1 or ECDEC8C_RS02560 or ECDEC8C_RS09865 or ECDEC8C_RS29285 or WP_000737339.1

3. 2-carboxybenzaldehyde dehydrogenase
   Water + Nicotinamide adenine dinucleotide + o-Formylbenzoic acid ⇌ 2 proton + Nicotinamide adenine dinucleotide - reduced + Phthalate  (cytosol)
   Genes: ECDEC8C_RS24820 or WP_001289165.1 or WP_000799956.1

4. Cyclohexylamine:oxygen oxidoreductase (deaminating)
   Cyclohexylamine + Water + O2 → Cyclohexanone + Hydrogen peroxide + Ammonium  (cytosol)
   Genes: WP_001094499.1 or ECDEC8C_RS19390

5. (1-Hydroxycyclohexan-1-yl)acetyl-CoA cyclohexanone-lyase
   (1-Hydroxycyclohexan-1-yl)acetyl-CoA ⇌ Acetyl-CoA + Cyclohexanone + proton  (cytosol)
   Genes: ECDEC8C_RS02685 or WP_001013499.1

6. cis-3-Chloro-2-propene-1-ol:NAD+ oxidoreductase
   cis-3-Chloro-2-propene-1-ol + Nicotinamide adenine dinucleotide ⇌ cis-3-Chloroallyl aldehyde + proton + Nicotinamide adenine dinucleotide - reduced  (cytosol)
   Genes: ECDEC8C_RS25705 or ECDEC8C_RS02560 or ECDEC8C_RS09865 or WP_001345756.1 or ECDEC8C_RS29285 or WP_000737339.1

7. Cephalosporin-C acetylhdrolase
   Cephalosporin C + Water ⇌ Acetate + Deacetylcephalosporin C + proton  (cytosol)
   Genes: WP_001296987.1

8. Malonyl-CoA:3,4-dichloroaniline N-malonyltransferase
   3,4-Dichloroaniline + Malonyl-CoA ⇌ N-(3,4-Dichlorophenyl)-malonamate + Coenzyme A  (cytosol)
   Genes: ECDEC8C_RS11570 or WP_000187896.1

9. Dichloromethane chloride-lyase (chloride-hydrolysing)
   Dichloromethane + Water ⇌ 2 Hydrochloric Acid + formaldehyde  (cytosol)
   Genes: WP_000281681.1 or ECDEC8C_RS22845 or ECDEC8C_RS26980

10. formaldehyde:NAD+ oxidoreductase (mycothiol-formylating)
   formaldehyde + Mycothiol + Nicotinamide adenine dinucleotide ⇌ proton + Nicotinamide adenine dinucleotide - reduced + S-Formylmycothiol  (cytosol)
   Genes: ECDEC8C_RS24820 or WP_001289165.1 or WP_000799956.1

11. 5,6-dihydro-5-fluorouracil amidohydrolase
   5,6-Dihydro-5-fluorouracil + Water ⇌ alpha-Fluoro-beta-ureidopropionic acid + proton  (cytosol)
   Genes: ECDEC8C_RS29880

12. 5-deoxy-5-fluorocytidine aminohydrolase
   5-Deoxy-5-fluorocytidine + Water + proton ⇌ 5-Deoxy-5-fluorouridine + Ammonium  (cytosol)
   Genes: ECDEC8C_RS03590

13. ATP:5-fluorodeoxyuridine 5-phosphotransferase
   5-Fluorodeoxyuridine + ATP ⇌ 5-Fluorodeoxyuridine monophosphate + ADP  (cytosol)
   Genes: WP_001173673.1

14. ATP:5-fluorouridine 5-phosphotransferase
   5-Fluorouridine + ATP ⇌ 5-Fluorouridine monophosphate + ADP  (cytosol)
   Genes: ECDEC8C_RS21060 or WP_000808376.1

15. 5-fluorouridine monophosphate:diphosphate phospho-alpha-D-ribosyl-transferase
   5-Fluorouracil + proton + 5-Phospho-alpha-D-ribose 1-diphosphate ⇌ 5-Fluorouridine monophosphate + Diphosphate  (cytosol)
   Genes: ECDEC8C_RS17985 or WP_000334220.1

16. ATP:guanidinoethyyl-methyl-phosphate phosphotransferase
   ATP + Guanidinoethyl methyl phosphate ⇌ ADP + proton + N-Phosphoguanidinoethyl methyl phosphate  (cytosol)
   Genes: ECDEC8C_RS18990

17. 4-Hydroxybenzoylformate carboxy-lyase
   4-Hydroxybenzoylformate + proton ⇌ 4-Hydroxybenzaldehyde (iJN746) + Carbon dioxide  (cytosol)
   Genes: ECDEC8C_RS13775

18. Trichloroethanol:NAD+ Oxidoreductase, EC 1.1.1.1
   Chloral Hydrate + proton + Nicotinamide adenine dinucleotide - reduced → Trichloroethanol + Water + Nicotinamide adenine dinucleotide  (cytosol)
   Genes: ECDEC8C_RS29285 or WP_000737339.1 or WP_001345756.1 or ECDEC8C_RS02560 or ECDEC8C_RS09865 or ECDEC8C_RS25705
   KEGG R07105

19. 4-Hydroxymethylsalicylaldehyde: NAD+ Oxidoreductase
   2-Hydroxy-4-hydroxymethyl-benzaldehyde + Water + Nicotinamide adenine dinucleotide ⇌ 4-Hydroxymethylsalicylate + 2 proton + Nicotinamide adenine dinucleotide - reduced  (cytosol)
   Genes: WP_000799956.1 or WP_001289165.1 or ECDEC8C_RS24820

20. 1-Hydroxy-2-naphthaldehyde: NAD+ Oxidoreductase
   1-Hydroxy-2-naphthaldehyde + Water + Nicotinamide adenine dinucleotide ⇌ 1-Hydroxy-2-naphthoate + 2 proton + Nicotinamide adenine dinucleotide - reduced  (cytosol)
   Genes: ECDEC8C_RS24820 or WP_001289165.1 or WP_000799956.1

21. 2-hydroxy-6-oxocyclohexane-1-carbonyl-CoA hydrolase (decyclizing)
   6-Oxo-2-hydroxycyclohexane-1-carboxyl-CoA + Water ⇌ 3-Hydroxypimelyl-CoA + proton  (cytosol)
   Genes: ECDEC8C_RS16950 or ECDEC8C_RS02700

22. 4-hydroxy-5-phenyltetrahydro-1,3-oxazin-2-one:NAD+ oxidoreductase
   4-Hydroxy-5-phenyltetrahydro-1,3-oxazin-2-one + Nicotinamide adenine dinucleotide ⇌ 5-Phenyl-1,3-oxazinane-2,4-dione + proton + Nicotinamide adenine dinucleotide - reduced  (cytosol)
   Genes: ECDEC8C_RS25705 or WP_001345756.1 or ECDEC8C_RS09865 or ECDEC8C_RS02560 or ECDEC8C_RS29285 or WP_000737339.1

23. 3-Isopropylbut-3-enoyl-CoA thioesterase
   3-Isopropylbut-3-enoyl-CoA + Water ⇌ 3-Isopropylbut-3-enoic acid + Coenzyme A + 2 proton  (cytosol)
   Genes: ECDEC8C_RS16950 or ECDEC8C_RS02700

24. 2-Ketocyclohexane-1-carboxyl-CoA Hydrolase
   2-Oxocyclohexane-1-carbonyl-CoA + Water ⇌ 2 proton + Pimeloyl-CoA  (cytosol)
   Genes: ECDEC8C_RS02700 or ECDEC8C_RS16950

25. ATP:5-methyldeoxycytidine-5-phosphate phosphotransferase
   ATP + Deoxy-5-methylcytidylate ⇌ 5-Methyldeoxycytidine diphosphate + ADP  (cytosol)
   Genes: WP_000224573.1

26. 3-Methylsalicylaldehyde: NAD+ Oxidoreductase
   Water + 2-Hydroxy-3-methylbenzaldehyde + Nicotinamide adenine dinucleotide ⇌ 3-Methylsalicylate + 2 proton + Nicotinamide adenine dinucleotide - reduced  (cytosol)
   Genes: WP_000799956.1 or ECDEC8C_RS24820 or WP_001289165.1

27. 1-Naphthaldehyde: NAD+ Oxidoreductase
   1-Naphthaldehyde + Water + Nicotinamide adenine dinucleotide ⇌ alpha-Naphthoic acid + 2 proton + Nicotinamide adenine dinucleotide - reduced  (cytosol)
   Genes: WP_000799956.1 or ECDEC8C_RS24820 or WP_001289165.1

28. 2-Naphthaldehyde: NAD+ Oxidoreductase
   2-Naphthaldehyde + Water + Nicotinamide adenine dinucleotide ⇌ beta-Naphthoic acid + 2 proton + Nicotinamide adenine dinucleotide - reduced  (cytosol)
   Genes: WP_000799956.1 or WP_001289165.1 or ECDEC8C_RS24820

29. Penicillin hydrolase
   Water + Penicillin ⇌ proton + Penicilloic acid  (cytosol)
   Genes: ECDEC8C_RS29880

30. Penicillin G Hydrolase
   Water + Penicillin G → Benzylpenicilloic acid + proton  (cytosol)
   Genes: ECDEC8C_RS29880

31. 2-phenyl-1,3-propanediol monocarbamate:NAD+ oxidoreductase
   2-Phenyl-1,3-propanediol monocarbamate + Nicotinamide adenine dinucleotide ⇌ 3-Carbamoyl-2-phenylpropionaldehyde + proton + Nicotinamide adenine dinucleotide - reduced  (cytosol)
   Genes: ECDEC8C_RS02560 or ECDEC8C_RS09865 or WP_001345756.1 or ECDEC8C_RS25705 or ECDEC8C_RS29285 or WP_000737339.1

32. trans-3-Chloro-2-propene-1-ol:NAD+ oxidoreductase
   Nicotinamide adenine dinucleotide + trans-3-Chloro-2-propene-1-ol ⇌ proton + Nicotinamide adenine dinucleotide - reduced + trans-3-Chloroallyl aldehyde  (cytosol)
   Genes: ECDEC8C_RS29285 or WP_000737339.1 or ECDEC8C_RS09865 or ECDEC8C_RS02560 or WP_001345756.1 or ECDEC8C_RS25705

33. 6-thioinosine 5-monophosphate:NAD+ oxidoreductase
   6-Thioinosine 5-monophosphate + Water + Nicotinamide adenine dinucleotide ⇌ 6-Thioxanthine 5-monophosphate + proton + Nicotinamide adenine dinucleotide - reduced  (cytosol)
   Genes: WP_001299507.1

34. ATP:viomycin O-phosphotransferase
   ATP + Viomycin ⇌ ADP + proton + O-Phosphoviomycin  (cytosol)
   Genes: ECDEC8C_RS07890 or WP_000024297.1 or WP_000002907.1 or ECDEC8C_RS28430